Path2Models BMID000000142130: alpha-Linolenic acid metabolism
Organism: Chlamydia trachomatis Ia/SotonIa1
1 reaction and 1 gene.
The model assigns no subsystems; reactions are grouped by the KEGG pathway of their KEGG reaction, so a group may be only a fragment of its pathway. Arrows are two-way because the pipeline did not curate directions.

1. R07902, EC 3.1.2.20, 3.2.1.-
   H2O + jasmonoyl-CoA ⇌ H(+) + CoA + (+)-7-iso-jasmonate  (intracellular)
   Genes: MetaCyc_GJU4_566_MONOMER
   KEGG R07902